A KEGG organism pathway
Organism: Pseudomonas sp. VLB120 (Prokaryotes > Bacteria > other Gammaproteobacteria > Pseudomonas)
The steps and any description are KEGG's general ones. This genome's genes are matched to them by orthology.
Only part of this genome's gene assignments is listed here.

[Reaction sequence 1 (genes listed for only part of it)]
Step 1: D-Glyceraldehyde 3-phosphate + Pyruvate <=> 1-Deoxy-D-xylulose 5-phosphate. Pyruvate + D-Glyceraldehyde 3-phosphate <=> 1-Deoxy-D-xylulose 5-phosphate + CO2 (R05636, EC 2.2.1.7). Catalysed by 1-deoxy-D-xylulose-5-phosphate synthase: PVLB_22580.
Step 2: 1-Deoxy-D-xylulose 5-phosphate => 2-C-Methyl-D-erythritol 4-phosphate. 2-C-Methyl-D-erythritol 4-phosphate + NADP+ <=> 1-Deoxy-D-xylulose 5-phosphate + NADPH + H+ (R05688, EC 1.1.1.267). Catalysed by 1-deoxy-D-xylulose-5-phosphate reductoisomerase: PVLB_19455.
Step 3: 2-C-Methyl-D-erythritol 4-phosphate => 4-(Cytidine 5'-diphospho)-2-C-methyl-D-erythritol. 2-C-Methyl-D-erythritol 4-phosphate + CTP <=> 4-(Cytidine 5'-diphospho)-2-C-methyl-D-erythritol + Diphosphate (R05633, EC 2.7.7.60). Catalysed by 2-C-methyl-D-erythritol 4-phosphate cytidylyltransferase: ispD (PVLB_19375).
Step 4: 4-(Cytidine 5'-diphospho)-2-C-methyl-D-erythritol => 2-Phospho-4-(cytidine 5'-diphospho)-2-C-methyl-D-erythritol. 4-(Cytidine 5'-diphospho)-2-C-methyl-D-erythritol + ATP <=> 2-Phospho-4-(cytidine 5'-diphospho)-2-C-methyl-D-erythritol + ADP (R05634, EC 2.7.1.148). Catalysed by 4-diphosphocytidyl-2-C-methyl-D-erythritol kinase: ipk (PVLB_21435).
Step 5: 2-Phospho-4-(cytidine 5'-diphospho)-2-C-methyl-D-erythritol => 2-C-Methyl-D-erythritol 2,4-cyclodiphosphate. 2-Phospho-4-(cytidine 5'-diphospho)-2-C-methyl-D-erythritol <=> 2-C-Methyl-D-erythritol 2,4-cyclodiphosphate + CMP (R05637, EC 4.6.1.12). Catalysed by 2-C-methyl-D-erythritol 2,4-cyclodiphosphate synthase: ispF (PVLB_19355).
Step 6: 2-C-Methyl-D-erythritol 2,4-cyclodiphosphate => 1-Hydroxy-2-methyl-2-butenyl 4-diphosphate. 2-C-Methyl-D-erythritol 2,4-cyclodiphosphate + 2 Reduced ferredoxin <=> 1-Hydroxy-2-methyl-2-butenyl 4-diphosphate + H2O + 2 Oxidized ferredoxin (R08689, EC 1.17.7.1). Catalysed by (E)-4-hydroxy-3-methylbut-2-enyl-diphosphate synthase: ispG (PVLB_20665). Alternatively: 1-Hydroxy-2-methyl-2-butenyl 4-diphosphate + H2O + Oxidized flavodoxin <=> 2-C-Methyl-D-erythritol 2,4-cyclodiphosphate + Reduced flavodoxin (R10859, EC 1.17.7.3). Catalysed by (E)-4-hydroxy-3-methylbut-2-enyl-diphosphate synthase: ispG.
Step 7: 1-Hydroxy-2-methyl-2-butenyl 4-diphosphate => Isopentenyl diphosphate. 1-Hydroxy-2-methyl-2-butenyl 4-diphosphate + 2 Reduced ferredoxin + 2 H+ <=> Isopentenyl diphosphate + 2 Oxidized ferredoxin + H2O (R05884, EC 1.17.7.4). Catalysed by 4-hydroxy-3-methylbut-2-en-1-yl diphosphate reductase: ispH (PVLB_21980).
Step 8: Isopentenyl diphosphate <=> Dimethylallyl diphosphate. Reaction R01123.

[Reaction sequence 2]
Step 1: Dimethylallyl diphosphate + Isopentenyl diphosphate => Geranyl diphosphate. Dimethylallyl diphosphate + Isopentenyl diphosphate <=> Diphosphate + Geranyl diphosphate (R01658, EC 2.5.1.1). Catalysed by geranylgeranyl diphosphate synthase, type II: PVLB_22575.
Step 2: Geranyl diphosphate + Isopentenyl diphosphate => trans,trans-Farnesyl diphosphate. Geranyl diphosphate + Isopentenyl diphosphate <=> Diphosphate + trans,trans-Farnesyl diphosphate (R02003, EC 2.5.1.10). Catalysed by geranylgeranyl diphosphate synthase, type II: PVLB_22575.
Step 3: trans,trans-Farnesyl diphosphate + Isopentenyl diphosphate => Geranylgeranyl diphosphate. trans,trans-Farnesyl diphosphate + Isopentenyl diphosphate <=> Diphosphate + Geranylgeranyl diphosphate (R02061, EC 2.5.1.29). Catalysed by geranylgeranyl diphosphate synthase, type II: PVLB_22575.

[Further reactions]
  Acetyl-CoA <=> Acetoacetyl-CoA. 2 Acetyl-CoA <=> CoA + Acetoacetyl-CoA (R00238, EC 2.3.1.16, 2.3.1.9). Catalysed by acetyl-CoA C-acetyltransferase: PVLB_03950, PVLB_08675, PVLB_12665, PVLB_15185, PVLB_22115.
  trans-Anhydromevalonate 5-phosphate => Isopentenyl phosphate. trans-Anhydromevalonate 5-phosphate <=> Isopentenyl phosphate + CO2 (R12895, EC 4.1.1.126). Catalysed by flavin prenyltransferase: PVLB_22375.
  1-Hydroxy-2-methyl-2-butenyl 4-diphosphate => Dimethylallyl diphosphate. Dimethylallyl diphosphate + 2 Oxidized ferredoxin + H2O <=> 1-Hydroxy-2-methyl-2-butenyl 4-diphosphate + 2 Reduced ferredoxin + 2 H+ (R08210, EC 1.17.7.4). Catalysed by 4-hydroxy-3-methylbut-2-en-1-yl diphosphate reductase: ispH.
  trans,trans-Farnesyl diphosphate => di-trans,poly-cis-Undecaprenyl diphosphate. trans,trans-Farnesyl diphosphate + 8 Isopentenyl diphosphate <=> di-trans,poly-cis-Undecaprenyl diphosphate + 8 Diphosphate (R06447, EC 2.5.1.31). Catalysed by undecaprenyl diphosphate synthase: PVLB_19465.
  trans,trans-Farnesyl diphosphate => all-trans-Octaprenyl diphosphate. trans,trans-Farnesyl diphosphate + 5 Isopentenyl diphosphate <=> all-trans-Octaprenyl diphosphate + 5 Diphosphate (R09248, EC 2.5.1.90). Catalysed by octaprenyl-diphosphate synthase: PVLB_21635.

Name of this pathway: Terpenoid backbone biosynthesis - Pseudomonas sp. VLB120
KEGG pathway psv00900
Class: Metabolism > Metabolism of terpenoids and polyketides
